Amino acid metabolism: Valine, Leucine and Isoleucine biosynthesis in an organism or community that the file does not name
Subsystem of SRR9206026.asm1 (Gibbons-Lab/2021_microbiome_course_data), a genome-scale metabolic model of an organism or community that the file does not name. It holds 3 reactions and 3 genes.
The model file names no subsystems; reactions are grouped by the subsystem or pathway that their identifiers have in BiGG, VMH, KEGG or MetaCyc, so a group may be only a fragment of its pathway.

reaction | equation | compartment | EC | gene rule | PMID
ACLSb: Acetolactate synthase (step 2) | 2-(alpha-Hydroxyethyl)thiamine diphosphate + Pyruvate => (S)-2-Acetolactate + Thiamine diphosphate | cytosol | - | k141_102_137 or k141_16_104 | -
KARI_1: Ketol-acid reductoisomerase | (S)-2-Aceto-2-hydroxybutanoate => (R)-3-Hydroxy-3-methyl-2-oxopentanoate | cytosol | - | k141_16_107 | -
KARI_23dhmp_1: Ketol-acid reductoisomerase, (R)-2,3-Dihydroxy-3-methylpentanoate forming | (R)-3-Hydroxy-3-methyl-2-oxopentanoate + H+ + NADPH => (R)-2,3-Dihydroxy-3-methylpentanoate + NADP+ | cytosol | - | k141_16_107 | -

Genes: k141_102_137, k141_16_104, k141_16_107